One subsystem of iThom (maureencarey/paradigm), a genome-scale metabolic model of an organism or community that the file does not name: 8 reactions and 2 genes.
The model file names no subsystems; reactions are grouped by the subsystem or pathway that their identifiers have in BiGG, VMH, KEGG or MetaCyc, so a group may be only a fragment of its pathway.

1. Sulfate adenylyltransferase, EC 2.7.7.4
   ATP + H+ + Sulfate => Adenosine 5'-phosphosulfate + Diphosphate  (cytoplasm)
   Rhea 18136, 18134; KEGG R00529; MetaNetX MNXR104240

2. Adenosine monophosphate deaminase, EC 3.5.4.6, 3.5.4.17
   AMP + H2O + H+ => IMP + Ammonium  (cytoplasm)
   Rhea 14777, 14780; KEGG R00181; MetaNetX MNXR95824

3. Nucleoside-diphosphate kinase (ATP dIDP), EC 2.7.4.6
   ATP + DIDP; 2'-deoxyinosine-5'-diphosphate(3-) => ADP + DITP(4-)  (cytoplasm)
   Rhea 30940, 30942; KEGG R03530; MetaNetX MNXR101934

4. Adenylate kinase (d form)
   DAMP + DATP => 2 DADP  (cytoplasm)
   MetaNetX MNXR95454

5. Dinucleosidetriphosphatase, EC 3.6.1.29
   P1,P3-Bis(5'-adenosyl) triphosphate + H2O => ADP + AMP + 2 H+  (cytoplasm)
   Genes: THOM_1841
   Rhea 13894, 13893; KEGG R00187; MetaNetX MNXR96340

6. Nucleoside-diphosphatase (IDP), extracellular, EC 3.6.1.64, 3.6.1.6, 3.6.1.5
   H2O + IDP => H+ + IMP + Phosphate  (extracellular)
   Genes: THOM_1903
   Rhea 35209, 35210; KEGG R00961; MetaNetX MNXR100807

7. IDP-apyrase, EC 3.6.1.64, 3.6.1.6, 3.6.1.5
   H2O + IDP => H+ + IMP + Phosphate  (cytoplasm)
   Genes: THOM_1903
   Rhea 35209, 35210; KEGG R00961; MetaNetX MNXR100807

8. ATP diphosphohydrolase, EC 3.6.1.5
   ATP + 2 H2O => AMP + 2 H+ + 2 Phosphate  (extracellular)
   Rhea 20989, 20991; KEGG R00085; MetaNetX MNXR96128

Genes: THOM_1841, THOM_1903

Subsystem: Nucleotides